Cardiolipin Biosynthesis CL(i-12:0/i-13:0/a-15:0/i-15:0) (SMP0051431, PW052339)

Organism: Homo sapiens
Category: Disease

Summary
Cardiolipin (CL) is an important component of the inner mitochondrial membrane where it constitutes about 20% of the total lipid composition. It is essential for the optimal function of numerous enzymes that are involved in mitochondrial energy metabolism. (Wikipedia) Cardiolipin biosynthesis occurs mainly in the mitochondria, but there also exists an alternative synthesis route for CDP-diacylglycerol that takes place in the endoplasmic reticulum. This second route may supplement this pathway. All membrane-localized enzymes are coloured dark green in the image. First, dihydroxyacetone phosphate (or glycerone phosphate) from glycolysis is used by the cytosolic enzyme glycerol-3-phosphate dehydrogenase [NAD(+)] to synthesize sn-glycerol 3-phosphate. Second, the mitochondrial outer membrane enzyme glycerol-3-phosphate acyltransferase esterifies an acyl-group to the sn-1 position of sn-glycerol 3-phosphate to form 1-acyl-sn-glycerol 3-phosphate (lysophosphatidic acid or LPA). Third, the enzyme 1-acyl-sn-glycerol-3-phosphate acyltransferase converts LPA into phosphatidic acid (PA or 1,2-diacyl-sn-glycerol 3-phosphate) by esterifying an acyl-group to the sn-2 position of the glycerol backbone. PA is then transferred to the inner mitochondrial membrane to continue cardiolipin synthesis. Fourth, magnesium-dependent phosphatidate cytidylyltransferase catalyzes the conversion of PA into CDP-diacylglycerol. Fifth, CDP-diacylglycerol--glycerol-3-phosphate 3-phosphatidyltransferase synthesizes phosphatidylglycerophosphate (PGP). Sixth, phosphatidylglycerophosphatase and protein-tyrosine phosphatase dephosphorylates PGP to form phosphatidylglycerol (PG). Last, cardiolipin synthase catalyzes the synthesis of cardiolipin by transferring a phosphatidyl group from a second CDP-diacylglycerol to PG. It requires a divalent metal cation cofactor. Newly synthesized cardiolipins undergo remodeling, a process carried out by the enzyme tafazzin. A mutated tafazzin gene disrupts this post-synthetic remodeling and causes Barth syndrome (BTHS), an X-linked human disease (PMID: 16973164). BTHS patients seem to lack acyl specificity and consequently, many potential cardiolipin species can exist (PMID: 16226238).

Proteins
Phosphatidate cytidylyltransferase 2 (CDS2, O95674); Cardiolipin synthase (CRLS1, Q9UJA2); CDP-diacylglycerol--glycerol-3-phosphate 3-phosphatidyltransferase, mitochondrial (PGS1, Q32NB8); Glycerol-3-phosphate acyltransferase 1, mitochondrial (GPAM, Q9HCL2); Glycerol-3-phosphate dehydrogenase [NAD(+)], cytoplasmic (GPD1, P21695); Phosphatidylglycerophosphatase and protein-tyrosine phosphatase 1 (PTPMT1, Q8WUK0); 1-acyl-sn-glycerol-3-phosphate acyltransferase epsilon (AGPAT5, Q9NUQ2)

Metabolites
CDP-DG(a-15:0/i-15:0); CDP-DG(i-12:0/i-13:0); CL(i-12:0/i-13:0/a-15:0/i-15:0); Coenzyme A; Cytidine monophosphate; Cytidine triphosphate; Dihydroxyacetone phosphate; Glycerol 3-phosphate; Hydrogen Ion; Isododecanoyl-CoA; Isotridecanoyl-CoA; LPA(i-12:0/0:0); NAD; NADH; PA(i-12:0/i-13:0); PG(i-12:0/i-13:0); PGP(i-12:0/i-13:0); Phosphate; Pyrophosphate; Water

Reactions
1. NADH + Dihydroxyacetone phosphate + Hydrogen Ion => NAD + Glycerol 3-phosphate; catalyst: Glycerol-3-phosphate dehydrogenase [NAD(+)], cytoplasmic (GPD1)
2. Isododecanoyl-CoA + Glycerol 3-phosphate => Coenzyme A + LPA(i-12:0/0:0); catalyst: Glycerol-3-phosphate acyltransferase 1, mitochondrial (GPAM)
3. LPA(i-12:0/0:0) + Isotridecanoyl-CoA => PA(i-12:0/i-13:0) + Coenzyme A; catalyst: 1-acyl-sn-glycerol-3-phosphate acyltransferase epsilon (AGPAT5)
4. PA(i-12:0/i-13:0) + Cytidine triphosphate => Pyrophosphate + CDP-DG(i-12:0/i-13:0); catalyst: Phosphatidate cytidylyltransferase 2 (CDS2); EC 2.7.7.41
5. CDP-DG(i-12:0/i-13:0) + Glycerol 3-phosphate => Cytidine monophosphate + PGP(i-12:0/i-13:0); catalyst: CDP-diacylglycerol--glycerol-3-phosphate 3-phosphatidyltransferase, mitochondrial (PGS1); EC 2.7.8.5
6. Water + PGP(i-12:0/i-13:0) => PG(i-12:0/i-13:0) + Phosphate; catalyst: Phosphatidylglycerophosphatase and protein-tyrosine phosphatase 1 (PTPMT1)
7. PG(i-12:0/i-13:0) + CDP-DG(a-15:0/i-15:0) => Cytidine monophosphate + CL(i-12:0/i-13:0/a-15:0/i-15:0); catalyst: Cardiolipin synthase (CRLS1)

Linked pathways
Glycolysis via Dihydroxyacetone phosphate

References
PMID 16678169, PMID 21173190, PMID 22409430, PMID 18238778, PMID 16460752, PMID 24549054, PMID 7772607, PMID 14702039, PMID 17974005